One subsystem of Path2Models BMID000000142648, a genome-scale metabolic model of Fibrobacter succinogenes (strain ATCC 19169 / S85): 3 reactions and 1 gene.
The model assigns no subsystems; reactions are grouped by the KEGG pathway of their KEGG reaction, so a group may be only a fragment of its pathway. Arrows are two-way because the pipeline did not curate directions.

- 3-methyl-2-oxobutanoate + L-glutamate ⇌ L-valine zwitterion + 2-oxoglutarate in the intracellular. L-Valine:2-oxoglutarate aminotransferase (EC 2.6.1.42, 2.6.1.6), encoded by FSU_1080.
- 2-oxoglutarate + L-isoleucine zwitterion ⇌ (S)-3-methyl-2-oxovalerate + L-glutamate in the intracellular. L-Isoleucine:2-oxoglutarate aminotransferase (EC 2.6.1.42, 2.6.1.67), encoded by FSU_1080.
- 4-methyl-2-oxopentanoate + L-glutamate ⇌ L-leucine zwitterion + 2-oxoglutarate in the intracellular. L-Leucine:2-oxoglutarate aminotransferase (EC 2.6.1.42, 2.6.1.6, 2.6.1.67), encoded by FSU_1080.

Subsystem: Glucosinolate biosynthesis